One subsystem of Lactobacillus casei strain W14 (Tjmoutinho/Lactobacillus), a genome-scale metabolic model of Lacticaseibacillus casei: 4 reactions and 2 genes.
The model file names no subsystems; reactions are grouped by the subsystem or pathway that their identifiers have in BiGG, VMH, KEGG or MetaCyc, so a group may be only a fragment of its pathway.

1. rxn04779, EC 3.5.4.-
   H2O + H+ + Cyromazine <=> NH3 + N-Cyclopropylammeline  (cytosol)
   Genes: 1582__SBML_DOTVSBML_DOT__peg_._360

2. rxn04780, EC 3.5.4.-
   H2O + H+ + N-Cyclopropylammeline <=> NH3 + N-Cyclopropylammelide  (cytosol)
   Genes: 1582__SBML_DOTVSBML_DOT__peg_._360

3. rxn04781, EC 3.5.4.-
   H2O + H+ + N-Cyclopropylammelide <=> Cyanuric acid + Cyclopropylamine  (cytosol)
   Genes: 1582__SBML_DOTVSBML_DOT__peg_._360

4. biuret amidohydrolase, EC 3.5.1.84
   H2O + Biuret <=> NH3 + Allophanate  (cytosol)
   Genes: 1582__SBML_DOTVSBML_DOT__peg_._175

Genes: 1582__SBML_DOTVSBML_DOT__peg_._360, 1582__SBML_DOTVSBML_DOT__peg_._175

Subsystem: Atrazine degradation